# Cardiolipin Biosynthesis CL(20:2(11Z,14Z)/22:6(4Z,7Z,10Z,13Z,16Z,19Z)/22:6(4Z,7Z,10Z,13Z,16Z,19Z)/22:5(7Z,10Z,13Z,16Z,19Z)) (SMP0343459)

Organism: Mus musculus
Category: Metabolite Pathway / Metabolic

## Description
Cardiolipin (CL) is an important component of the inner mitochondrial membrane where it constitutes about 20% of the total lipid composition. It is essential for the optimal function of numerous enzymes that are involved in mitochondrial energy metabolism (Wikipedia). Cardiolipin biosynthesis occurs mainly in the mitochondria, but there also exists an alternative synthesis route for CDP-diacylglycerol that takes place in the endoplasmic reticulum. This second route may supplement this pathway. All membrane-localized enzymes are coloured dark green in the image. First, dihydroxyacetone phosphate (or glycerone phosphate) from glycolysis is used by the cytosolic enzyme glycerol-3-phosphate dehydrogenase [NAD(+)] to synthesize sn-glycerol 3-phosphate. Second, the mitochondrial outer membrane enzyme glycerol-3-phosphate acyltransferase esterifies an acyl-group to the sn-1 position of sn-glycerol 3-phosphate to form 1-acyl-sn-glycerol 3-phosphate (lysophosphatidic acid or LPA). Third, the enzyme 1-acyl-sn-glycerol-3-phosphate acyltransferase converts LPA into phosphatidic acid (PA or 1,2-diacyl-sn-glycerol 3-phosphate) by esterifying an acyl-group to the sn-2 position of the glycerol backbone. PA is then transferred to the inner mitochondrial membrane to continue cardiolipin synthesis. Fourth, magnesium-dependent phosphatidate cytidylyltransferase catalyzes the conversion of PA into CDP-diacylglycerol. Fifth, CDP-diacylglycerol--glycerol-3-phosphate 3-phosphatidyltransferase synthesizes phosphatidylglycerophosphate (PGP). Sixth, phosphatidylglycerophosphatase and protein-tyrosine phosphatase dephosphorylates PGP to form phosphatidylglycerol (PG). Last, cardiolipin synthase catalyzes the synthesis of cardiolipin by transferring a phosphatidyl group from a second CDP-diacylglycerol to PG. It requires a divalent metal cation cofactor.

## Reactions among these elements
1. Dihydroxyacetone phosphate + NADH => Glycerol 3-phosphate + NAD; catalysed by Glycerol-3-phosphate dehydrogenase [NAD(+)], cytoplasmic (Gpd1)
2. Eicosadienoyl-CoA + Glycerol 3-phosphate => Coenzyme A + LysoPA(20:2(11Z,14Z)/0:0); catalysed by Glycerol-3-phosphate acyltransferase (Gpam)
3. LysoPA(20:2(11Z,14Z)/0:0) + Docosahexaenoyl-CoA => Coenzyme A + PA(20:2(11Z,14Z)/22:6(4Z,7Z,10Z,13Z,16Z,19Z)); catalysed by 1-Acyl-sn-glycerol-3-phosphate acyltransferase epsilon

## Proteins
Glycerol-3-phosphate dehydrogenase [NAD(+)], cytoplasmic (Gpd1, P13707); Glycerol-3-phosphate dehydrogenase [NAD(+)], cytoplasmic (Gpd1, Q5DTS5); 1-Acyl-sn-glycerol-3-phosphate acyltransferase epsilon (Agpat5, Q9D1E8); 1-acyl-sn-glycerol-3-phosphate acyltransferase epsilon (Agpat5, Q8CGN6); Phosphatidate cytidylyltransferase 2 (Cds2, Q99L43); Phosphatidate cytidylyltransferase 2 (Cds2, Q6NSU1); CDP-diacylglycerol--glycerol-3-phosphate 3-phosphatidyltransferase, mitochondrial (Pgs1, Q8BHF7); CDP-diacylglycerol--glycerol-3-phosphate 3-phosphatidyltransferase, mitochondrial (Pgs1, Q8R4R7); Phosphatidylglycerophosphatase and protein-tyrosine phosphatase 1 (Ptpmt1, Q66GT5); Phosphatidylglycerophosphatase and protein-tyrosine phosphatase 1 (Ptpmt1, Q9D622); Glycerol-3-phosphate acyltransferase; Cardiolipin synthase

## Genes in the diagram
Gpam, Crls1

## Metabolites
CDP-DG(22:6(4Z,7Z,10Z,13Z,16Z,19Z)/22:5(7Z,10Z,13Z,16Z,19Z)); Coenzyme A; Cytidine monophosphate; Cytidine triphosphate; Dihydroxyacetone phosphate; Docosahexaenoyl-CoA; Eicosadienoyl-CoA; Glycerol 3-phosphate; Hydrogen Ion; LysoPA(20:2(11Z,14Z)/0:0); NAD; NADH; PA(20:2(11Z,14Z)/22:6(4Z,7Z,10Z,13Z,16Z,19Z)); PG(16:0/16:0); Phosphate; Pyrophosphate; Water

## References
PMID 3027100, PMID 3755721, PMID 3015943, PMID 1721057, PMID 16682971, PMID 16141072